Organism: Homo sapiens
Category: Metabolic

Description
A triglyceride (TG, triacylglycerol, TAG, or triacylglyceride) is an ester derived from glycerol and three fatty acids. Triglycerides are the main constituents of body fat in humans and other animals, as well as vegetable fat. They are also present in the blood to enable the bidirectional transference of adipose fat and blood glucose from the liver, and are a major component of human skin oils. (Wikipedia) De novo biosynthesis of triglycerides is also known as the phosphatidic acid pathway, and it is mainly associated with the liver and adipose tissue. All membrane-localized enzymes are coloured dark green in the image. First, dihydroxyacetone phosphate (or glycerone phosphate) from glycolysis is used by the cytosolic enzyme glycerol-3-phosphate dehydrogenase [NAD(+)] to synthesize sn-glycerol 3-phosphate. Second, the mitochondrial outer membrane enzyme glycerol-3-phosphate acyltransferase esterifies an acyl-group to the sn-1 position of sn-glycerol 3-phosphate to form 1-acyl-sn-glycerol 3-phosphate (lysophosphatidic acid or LPA). The next three steps are localized to the endoplasmic reticulum membrane. The enzyme 1-acyl-sn-glycerol-3-phosphate acyltransferase converts LPA into phosphatidic acid (1,2-diacyl-sn-glycerol 3-phosphate) by esterifying an acyl-group to the sn-2 position of the glycerol backbone. Next, magnesium-dependent phosphatidate phosphatase catalyzes the conversion of phosphatidic acid into diacylglycerol. Last, the enzyme diacylglycerol O-acyltransferase synthesizes triacylglycerol from diacylglycerol and a fatty acyl-CoA.

Proteins
Glycerol-3-phosphate acyltransferase 1, mitochondrial (GPAM, Q9HCL2); Glycerol-3-phosphate dehydrogenase [NAD(+)], cytoplasmic (GPD1, P21695); 1-acyl-sn-glycerol-3-phosphate acyltransferase alpha (AGPAT1, Q99943); Diacylglycerol O-acyltransferase 1 (DGAT1, O75907); Phosphatidate phosphatase LPIN1 (LPIN1, Q14693)

Metabolites
Coenzyme A; DG(22:0/i-24:0/0:0); Dihydroxyacetone phosphate; Docosanoyl-CoA; Eicosanoyl-CoA; Glycerol 3-phosphate; Hydrogen Ion; Isotetracosanoyl-CoA; LPA(22:0/0:0); NAD; NADH; PA(22:0/i-24:0); Phosphate; TG(22:0/i-24:0/20:0); Water

Steps
1. NADH + Dihydroxyacetone phosphate + Hydrogen Ion => NAD + Glycerol 3-phosphate; enzyme: Glycerol-3-phosphate dehydrogenase [NAD(+)], cytoplasmic (GPD1)
2. Docosanoyl-CoA + Glycerol 3-phosphate => Coenzyme A + LPA(22:0/0:0); enzyme: Glycerol-3-phosphate acyltransferase 1, mitochondrial (GPAM)
3. Isotetracosanoyl-CoA + LPA(22:0/0:0) => Coenzyme A + PA(22:0/i-24:0); enzyme: 1-acyl-sn-glycerol-3-phosphate acyltransferase alpha (AGPAT1)
4. Water + PA(22:0/i-24:0) => DG(22:0/i-24:0/0:0) + Phosphate; enzyme: Phosphatidate phosphatase LPIN1 (LPIN1)
5. DG(22:0/i-24:0/0:0) + Eicosanoyl-CoA => Coenzyme A + TG(22:0/i-24:0/20:0); enzyme: Diacylglycerol O-acyltransferase 1 (DGAT1)

Linked pathways
Glycolysis via Dihydroxyacetone phosphate

References
PMID 18238778, PMID 21873652, PMID 16214399, PMID 8944226, PMID 24549054, PMID 7772607, PMID 14702039, PMID 17974005

Pathway: De Novo Triacylglycerol Biosynthesis TG(22:0/i-24:0/20:0) (SMP0036807, PW037709)